Murein Recycling in an organism or community that the file does not name
Subsystem of SRR9219941.asm1 (Gibbons-Lab/2021_microbiome_course_data), a genome-scale metabolic model of an organism or community that the file does not name. It holds 38 reactions and 46 genes.
The model file names no subsystems; reactions are grouped by the subsystem or pathway that their identifiers have in BiGG, VMH, KEGG or MetaCyc, so a group may be only a fragment of its pathway.

1. D-alanine-D-alanine dipeptidase (ALAALAD), EC 3.4.13.22
   D-Alanyl-D-alanine + H2O -> 2 D-Alanine  (cytosol)
   Genes: k141_14_7 or k141_89_114
   Rhea 20661, 20662; KEGG R07651; MetaNetX MNXR95675

2. Murein D,D-endopeptidase (murein3px4p) (periplasm) (MDDEP2pp)
   H2O + Two disacharide linked murein units, tripeptide crosslinked tetrapeptide (A2pm->D-ala) (middle of chain) -> Two linked disacharide tetrapeptide and tripeptide murein units (uncrosslinked, middle of chain)  (periplasm)
   Genes: k141_105_110 or k141_122_37 or k141_122_78 or k141_129_11 or k141_185_48 or k141_265_61 or k141_89_120
   MetaNetX MNXR101435

3. Murein lytic transglycosylase (murein4p3p) (periplasm) (MLTGY2pp)
   Two linked disacharide tetrapeptide and tripeptide murein units (uncrosslinked, middle of chain) -> N-Acetyl-D-glucosamine(anhydrous)N-Acetylmuramyl-tripeptide + N-Acetyl-D-glucosamine(anhydrous)N-Acetylmuramyl-tetrapeptide  (periplasm)
   Genes: k141_157_5 or k141_165_60 or k141_172_57 or k141_213_10 or k141_254_39 or k141_62_44 or k141_66_6 or k141_67_30
   MetaNetX MNXR143246

4. N-Acetyl-D-glucosamine(anhydrous)N-Acetylmuramyl-tripeptide amidase (periplasm) (AGM3PApp)
   N-Acetyl-D-glucosamine(anhydrous)N-Acetylmuramyl-tripeptide + H2O -> L-alanine-D-glutamate-meso-2,6-diaminoheptanedioate + N-Acetyl-D-glucosamine(anhydrous)N-Acetylmuramic acid  (periplasm)
   Genes: k141_254_38 or k141_39_18 or k141_58_51 or k141_79_104
   MetaNetX MNXR95543

5. Tripeptide (LalaDgluMdap) transport via ABC system (periplasm) (3PEPTabcpp)
   L-alanine-D-glutamate-meso-2,6-diaminoheptanedioate [periplasm] + ATP [cytosol] + H2O [cytosol] -> L-alanine-D-glutamate-meso-2,6-diaminoheptanedioate [cytosol] + ADP [cytosol] + H+ [cytosol] + Phosphate [cytosol]
   Genes: k141_122_80 or k141_122_81 or k141_122_82 or k141_122_83 or (k141_122_80 and k141_122_81 and k141_122_82 and k141_122_83) or (k141_142_29 and k141_142_30 and k141_142_31 and k141_142_32 and k141_142_33) or (k141_142_30 and k141_142_31 and k141_142_32 and k141_142_33 and k141_224_17)
   MetaNetX MNXR94970

6. L-alanyl-gamma-D-glutamyl-meso-diaminopimelate hydrolase (LADGMDH)
   L-alanine-D-glutamate-meso-2,6-diaminoheptanedioate + H2O -> Meso-2,6-Diaminoheptanedioate + L-alanine-D-glutamate  (cytosol)
   Genes: k141_224_21
   MetaNetX MNXR101002

7. L-alanyl-gamma-glutamate epimerase (ALAGLUE), EC 5.1.1.20
   L-alanine-D-glutamate <-> L-alanine-L-glutamate  (cytosol)
   Genes: k141_224_22
   Rhea 28394, 28395; KEGG R10938; MetaNetX MNXR95690

8. L-alanyl-gamma-L-glutamate peptidase (LALGP), EC 3.4.13.18
   L-alanine-L-glutamate + H2O -> L-Alanine + L-Glutamate  (cytosol)
   Genes: k141_232_21 or k141_58_115 or k141_79_14
   Rhea 29335, 29336; MetaNetX MNXR101011

9. UDP-N-acetylmuramate:L-alanyl-gamma-D-glutamyl-meso-diaminopimelate ligase (UM3PL)
   L-alanine-D-glutamate-meso-2,6-diaminoheptanedioate + ATP + UDP-N-acetylmuramate -> ADP + H+ + Phosphate + UDP-N-acetylmuramoyl-L-alanyl-D-gamma-glutamyl-meso-2,6-diaminopimelate  (cytosol)
   Genes: k141_79_38
   MetaNetX MNXR143440

10. GlcNAc-anhMurNAc transport in via proton symport (periplasm) (AGMt2pp)
   N-Acetyl-D-glucosamine(anhydrous)N-Acetylmuramic acid [periplasm] + H+ [periplasm] -> N-Acetyl-D-glucosamine(anhydrous)N-Acetylmuramic acid [cytosol] + H+ [cytosol]
   Genes: k141_89_64
   MetaNetX MNXR95555

11. N-Acetyl-D-glucosamine(anhydrous)N-Acetylmuramyl beta -1,4-N-acetylglucosaminidase (AGMH)
   N-Acetyl-D-glucosamine(anhydrous)N-Acetylmuramic acid + H2O -> N-Acetyl-D-glucosamine + 1,6-anhydrous-N-Acetylmuramate  (cytosol)
   Genes: k141_62_34 or k141_89_94
   MetaNetX MNXR95550

12. N-acetylglucosamine kinase (ACGAMK), EC 2.7.1.59
   N-Acetyl-D-glucosamine + ATP -> N-Acetyl-D-glucosamine 6-phosphate + ADP + H+  (cytosol)
   Genes: k141_62_22
   Rhea 17417, 17418; KEGG R01201; MetaNetX MNXR95249

13. 1,6-anhydrous-N-Acetylmuramate kinase (ANHMK)
   1,6-anhydrous-N-Acetylmuramate + ATP + H2O -> N-acetylmuramate 6-phosphate + ADP + H+  (cytosol)
   Genes: k141_129_26
   MetaNetX MNXR95840

14. GlcNAc-anhMurNAc tripeptide transport in via proton symport (periplasm) (AGM3Pt2pp)
   N-Acetyl-D-glucosamine(anhydrous)N-Acetylmuramyl-tripeptide [periplasm] + H+ [periplasm] -> N-Acetyl-D-glucosamine(anhydrous)N-Acetylmuramyl-tripeptide [cytosol] + H+ [cytosol]
   Genes: k141_89_64
   MetaNetX MNXR95545

15. N-Acetyl-D-glucosamine(anhydrous)N-Acetylmuramyl-tripeptide amidase (AGM3PA)
   N-Acetyl-D-glucosamine(anhydrous)N-Acetylmuramyl-tripeptide + H2O -> L-alanine-D-glutamate-meso-2,6-diaminoheptanedioate + N-Acetyl-D-glucosamine(anhydrous)N-Acetylmuramic acid  (cytosol)
   Genes: k141_172_173 or k141_254_38
   MetaNetX MNXR95543

16. N-Acetyl-D-glucosamine(anhydrous)N-Acetylmuramyl-tripeptide beta -1,4-N-acetylglucosaminidase (AGM3PH)
   N-Acetyl-D-glucosamine(anhydrous)N-Acetylmuramyl-tripeptide + H2O -> N-Acetyl-D-glucosamine + 1,6-anhydrous-N-Acetylmuramyl-tripeptide  (cytosol)
   Genes: k141_62_34 or k141_89_94
   MetaNetX MNXR95544

17. Anhydrous-N-Acetylmuramyl-tripeptide amidase (AM3PA)
   1,6-anhydrous-N-Acetylmuramyl-tripeptide + H2O -> L-alanine-D-glutamate-meso-2,6-diaminoheptanedioate + 1,6-anhydrous-N-Acetylmuramate  (cytosol)
   Genes: k141_172_173 or k141_254_38
   MetaNetX MNXR95792

18. N-Acetyl-D-glucosamine(anhydrous)N-Acetylmuramyl-tetrapeptide amidase (periplasm) (AGM4PApp)
   N-Acetyl-D-glucosamine(anhydrous)N-Acetylmuramyl-tetrapeptide + H2O -> L-alanine-D-glutamate-meso-2,6-diaminoheptanedioate-D-alanine + N-Acetyl-D-glucosamine(anhydrous)N-Acetylmuramic acid  (periplasm)
   Genes: k141_254_38 or k141_39_18 or k141_58_51 or k141_79_104
   MetaNetX MNXR95546

19. Tetrapeptide L,D-carboxypeptidase (periplasm) (4PCPpp)
   L-alanine-D-glutamate-meso-2,6-diaminoheptanedioate-D-alanine + H2O -> L-alanine-D-glutamate-meso-2,6-diaminoheptanedioate + D-Alanine  (periplasm)
   Genes: k141_122_78
   MetaNetX MNXR95049

20. Tetrapeptide (LalaDgluMdapDala) transport via ABC system (periplasm) (4PEPTabcpp)
   L-alanine-D-glutamate-meso-2,6-diaminoheptanedioate-D-alanine [periplasm] + ATP [cytosol] + H2O [cytosol] -> L-alanine-D-glutamate-meso-2,6-diaminoheptanedioate-D-alanine [cytosol] + ADP [cytosol] + H+ [cytosol] + Phosphate [cytosol]
   Genes: k141_122_80 or k141_122_81 or k141_122_82 or k141_122_83 or (k141_122_80 and k141_122_81 and k141_122_82 and k141_122_83) or (k141_142_30 and k141_142_31 and k141_142_32 and k141_142_33) or (k141_142_29 and k141_142_30 and k141_142_31 and k141_142_32 and k141_142_33)
   MetaNetX MNXR95050

21. Tetrapeptide L,D-carboxypeptidase (4PCP)
   L-alanine-D-glutamate-meso-2,6-diaminoheptanedioate-D-alanine + H2O -> L-alanine-D-glutamate-meso-2,6-diaminoheptanedioate + D-Alanine  (cytosol)
   Genes: k141_67_29
   MetaNetX MNXR95049

22. UDP-N-acetylmuramate:L-alanyl-gamma-D-glutamyl-meso-diaminopimelate-D-alanine ligase (UM4PL)
   L-alanine-D-glutamate-meso-2,6-diaminoheptanedioate-D-alanine + ATP + UDP-N-acetylmuramate -> ADP + H+ + Phosphate + UDP-N-acetylmuramoyl-L-alanyl-D-gamma-glutamyl-meso-2,6-diaminopimelate-D-alanine  (cytosol)
   Genes: k141_79_38
   MetaNetX MNXR143441

23. UDP-N-acetylmuramoyl-L-alanyl-D-gamma-glutamyl-meso-2,6-diaminopimelate-D-alanine L,D-carboxypeptidase (UM4PCP)
   H2O + UDP-N-acetylmuramoyl-L-alanyl-D-gamma-glutamyl-meso-2,6-diaminopimelate-D-alanine -> D-Alanine + UDP-N-acetylmuramoyl-L-alanyl-D-gamma-glutamyl-meso-2,6-diaminopimelate  (cytosol)
   Genes: k141_67_29
   MetaNetX MNXR105116

24. N-Acetyl-D-glucosamine(anhydrous)N-Acetylmuramyl-tetrapeptide L,D-carboxypeptidase (periplasmic) (AGM4PCPpp)
   N-Acetyl-D-glucosamine(anhydrous)N-Acetylmuramyl-tetrapeptide + H2O -> D-Alanine + N-Acetyl-D-glucosamine(anhydrous)N-Acetylmuramyl-tripeptide  (periplasm)
   Genes: k141_122_78
   MetaNetX MNXR95547

25. GlcNAc-anhMurNAc tetrapeptide transport in via proton symport (periplasm) (AGM4Pt2pp)
   N-Acetyl-D-glucosamine(anhydrous)N-Acetylmuramyl-tetrapeptide [periplasm] + H+ [periplasm] -> N-Acetyl-D-glucosamine(anhydrous)N-Acetylmuramyl-tetrapeptide [cytosol] + H+ [cytosol]
   Genes: k141_89_64
   MetaNetX MNXR95549

26. N-Acetyl-D-glucosamine(anhydrous)N-Acetylmuramyl-tetrapeptide amidase (AGM4PA)
   N-Acetyl-D-glucosamine(anhydrous)N-Acetylmuramyl-tetrapeptide + H2O -> L-alanine-D-glutamate-meso-2,6-diaminoheptanedioate-D-alanine + N-Acetyl-D-glucosamine(anhydrous)N-Acetylmuramic acid  (cytosol)
   Genes: k141_172_173 or k141_254_38
   MetaNetX MNXR95546

27. N-Acetyl-D-glucosamine(anhydrous)N-Acetylmuramyl-tetrapeptide L,D-carboxypeptidase (AGM4PCP)
   N-Acetyl-D-glucosamine(anhydrous)N-Acetylmuramyl-tetrapeptide + H2O -> D-Alanine + N-Acetyl-D-glucosamine(anhydrous)N-Acetylmuramyl-tripeptide  (cytosol)
   Genes: k141_67_29
   MetaNetX MNXR95547

28. N-Acetyl-D-glucosamine(anhydrous)N-Acetylmuramyl-tetrapeptide beta -1,4-N-acetylglucosaminidase (AGM4PH)
   N-Acetyl-D-glucosamine(anhydrous)N-Acetylmuramyl-tetrapeptide + H2O -> N-Acetyl-D-glucosamine + 1,6-anhydrous-N-Acetylmuramyl-tetrapeptide  (cytosol)
   Genes: k141_62_34 or k141_89_94
   MetaNetX MNXR95548

29. Anhydrous-N-Acetylmuramyl-tetrapeptide amidase (AM4PA)
   1,6-anhydrous-N-Acetylmuramyl-tetrapeptide + H2O -> L-alanine-D-glutamate-meso-2,6-diaminoheptanedioate-D-alanine + 1,6-anhydrous-N-Acetylmuramate  (cytosol)
   Genes: k141_172_173 or k141_254_38
   MetaNetX MNXR95793

30. Anhydrous-N-Acetylmuramyl-tetrapeptide L,D-carboxypeptidase (AM4PCP)
   1,6-anhydrous-N-Acetylmuramyl-tetrapeptide + H2O -> D-Alanine + 1,6-anhydrous-N-Acetylmuramyl-tripeptide  (cytosol)
   Genes: k141_67_29
   MetaNetX MNXR95794

31. Murein D,D-endopeptidase (murein5px4p) (periplasm) (MDDEP3pp)
   H2O + Two disacharide linked murein units, pentapeptide crosslinked tetrapeptide (A2pm->D-ala) (middle of chain) -> Two linked disacharide pentapeptide and tetrapeptide murein units (uncrosslinked, middle of chain)  (periplasm)
   Genes: k141_105_110 or k141_122_37 or k141_122_78 or k141_129_11 or k141_185_48 or k141_265_61 or k141_89_120
   MetaNetX MNXR101436

32. Murein D,D-endopeptidase (murein4px4px4p) (periplasm) (MDDEP4pp)
   H2O + Three disacharide linked murein units (tetrapeptide crosslinked tetrapeptide (A2pm->D-ala) & tetrapeptide corsslinked tetrapeptide (A2pm->D-ala)) (middle of chain) -> Three disacharide linked murein units (tetrapeptide crosslinked tetrapeptide (A2pm->D-ala), one uncrosslinked tetrapaptide) (middle of chain)  (periplasm)
   Genes: k141_105_110 or k141_122_37 or k141_122_78 or k141_129_11 or k141_185_48 or k141_265_61 or k141_89_120
   MetaNetX MNXR143211

33. Murein lytic transglycosylase (murein4px4p4p) (periplasm) (MLTGY4pp)
   Three disacharide linked murein units (tetrapeptide crosslinked tetrapeptide (A2pm->D-ala), one uncrosslinked tetrapaptide) (middle of chain) -> N-Acetyl-D-glucosamine(anhydrous)N-Acetylmuramyl-tetrapeptide + Two disacharide linked murein units, tetrapeptide corsslinked tetrapeptide (A2pm->D-ala) (middle of chain)  (periplasm)
   Genes: k141_157_5 or k141_165_60 or k141_172_57 or k141_213_10 or k141_254_39 or k141_62_44 or k141_66_6 or k141_67_30
   MetaNetX MNXR143248

34. Murein D,D-endopeptidase (murein4px4p) (periplasm) (MDDEP1pp)
   H2O + Two disacharide linked murein units, tetrapeptide corsslinked tetrapeptide (A2pm->D-ala) (middle of chain) -> Two linked disacharide tetrapeptide murein units (uncrosslinked, middle of chain)  (periplasm)
   Genes: k141_105_110 or k141_122_37 or k141_122_78 or k141_129_11 or k141_185_48 or k141_265_61 or k141_89_120
   MetaNetX MNXR143210

35. Murein lytic transglycosylase (murein4p4p) (periplasm) (MLTGY1pp)
   Two linked disacharide tetrapeptide murein units (uncrosslinked, middle of chain) -> 2 N-Acetyl-D-glucosamine(anhydrous)N-Acetylmuramyl-tetrapeptide  (periplasm)
   Genes: k141_157_5 or k141_165_60 or k141_172_57 or k141_213_10 or k141_254_39 or k141_62_44 or k141_66_6 or k141_67_30
   MetaNetX MNXR143245

36. Murein L,D-endopeptidase (murein3px3p) (periplasm) (MLDEP1pp)
   H2O + Two disacharide linked murein units, tripeptide crosslinked tripeptide (A2pm->A2pm) (middle of chain) -> Two linked disacharide tripeptide murein units (uncrosslinked, middle of chain)  (periplasm)
   Genes: k141_185_48 or k141_202_31 or k141_265_61 or k141_39_90
   MetaNetX MNXR143242

37. Murein lytic transglycosylase (murein3p3p) (periplasm) (MLTGY3pp)
   Two linked disacharide tripeptide murein units (uncrosslinked, middle of chain) -> 2 N-Acetyl-D-glucosamine(anhydrous)N-Acetylmuramyl-tripeptide  (periplasm)
   Genes: k141_157_5 or k141_165_60 or k141_172_57 or k141_213_10 or k141_254_39 or k141_62_44 or k141_66_6 or k141_67_30
   MetaNetX MNXR143247

38. Murein L,D-endopeptidase (murein5px3p) (periplasm) (MLDEP2pp)
   H2O + Two disacharide linked murein units, pentapeptide corsslinked tripeptide (A2pm->A2pm) (middle of chain) -> Two linked disacharide pentapeptide and tripeptide murein units (uncrosslinked, middle of chain)  (periplasm)
   Genes: k141_185_48 or k141_202_31 or k141_265_61 or k141_39_90
   MetaNetX MNXR143243

Genes: k141_122_80, k141_122_81, k141_122_82, k141_122_83, k141_142_29, k141_142_30, k141_142_31, k141_142_32, k141_142_33, k141_224_17, k141_67_29, k141_122_78, k141_62_22, k141_172_173, k141_254_38, k141_39_18, k141_58_51, k141_79_104, k141_62_34, k141_89_94, k141_89_64, k141_14_7, k141_89_114, k141_224_22, k141_129_26, k141_224_21, k141_232_21, k141_58_115, k141_79_14, k141_105_110, k141_122_37, k141_129_11, k141_185_48, k141_265_61, k141_89_120, k141_202_31, k141_39_90, k141_157_5, k141_165_60, k141_172_57, k141_213_10, k141_254_39, k141_62_44, k141_66_6, k141_67_30, k141_79_38